Phosphatidylethanolamine Biosynthesis PE(22:6(4Z,7Z,10Z,13Z,16Z,19Z)/14:0) (SMP0131691, PW133359)

Organism: Mus musculus
Category: Metabolite Pathway / Metabolic
Propagated by homology from PW016681

Description:
Phosphatidylethanolamines (PE) are a class of phospholipids that incorporate a phosphoric acid headgroup into a diacylglycerol backbone. They are the second most abundant phospholipid in eukaryotic cell membranes, and contrary to phosphatidylcholine, it is concentrated with phosphatidylserine in the cell membrane's inner leaflet. In Homo sapiens, there exist two phosphatidylethanolamine biosynthesis pathways. In the visualization, all enzymes that are dark green in colour are membrane-localized. The first pathway synthesizes phosphatidylethanolamine from ethanolamine via the Kennedy pathway. First, the cytosol-localized enzyme choline/ethanolamine kinase catalyzes the conversion of choline into phosphocholine. Second, choline-phosphate cytidylyltransferase, localized to the endoplasmic reticulum membrane, catalyzes the conversion of phosphocholine to CDP-choline. Last, choline/ethanolaminephosphotransferase catalyzes phosphatidylcholine biosynthesis from CDP-choline. It requires either magnesium or manganese ions as cofactors. Phosphatidylethanolamine is also synthesized from phosphatidylserine at the mitochondrial inner membrane by phosphatidylserine decarboxylase. Phosphatidylserine, itself, is synthesized using a base-exchange reaction with phosphatidylcholine. This reaction is catalyzed by phosphatidylserine synthase which is located in the endoplasmic reticulum membrane.

Reactions among these elements:
1. Ethanolamine + Adenosine triphosphate => O-Phosphoethanolamine + Adenosine diphosphate + Hydrogen Ion; enzyme: Choline/ethanolamine kinase (Chka)
2. Cytidine triphosphate + O-Phosphoethanolamine => Pyrophosphate + CDP-ethanolamine; enzyme: Ethanolamine-phosphate cytidylyltransferase (Pcyt2)
3. CDP-ethanolamine + DG(22:6(4Z,7Z,10Z,13Z,16Z,19Z)/14:0/0:0) => Cytidine monophosphate + PE(22:6(4Z,7Z,10Z,13Z,16Z,19Z)/14:0); enzyme: Choline/ethanolaminephosphotransferase
4. PC(22:6(4Z,7Z,10Z,13Z,16Z,19Z)/14:0) + L-Serine => Choline + PS(22:6(4Z,7Z,10Z,13Z,16Z,19Z)/14:0); enzyme: Phosphatidylserine synthase
5. PS(22:6(4Z,7Z,10Z,13Z,16Z,19Z)/14:0) => PE(22:6(4Z,7Z,10Z,13Z,16Z,19Z)/14:0) + Carbon dioxide; enzyme: Phosphatidylserine decarboxylase

Proteins:
Ethanolamine-phosphate cytidylyltransferase (Pcyt2, Q922E4)

Metabolites:
Adenosine diphosphate; Adenosine triphosphate; Carbon dioxide; CDP-ethanolamine; Choline; Cytidine monophosphate; Cytidine triphosphate; DG(22:6(4Z,7Z,10Z,13Z,16Z,19Z)/14:0/0:0); Ethanolamine; Hydrogen Ion; L-Serine; O-Phosphoethanolamine; PC(22:6(4Z,7Z,10Z,13Z,16Z,19Z)/14:0); PE(22:6(4Z,7Z,10Z,13Z,16Z,19Z)/14:0); Phosphatidylcholine; PS(22:6(4Z,7Z,10Z,13Z,16Z,19Z)/14:0); Pyrophosphate

References:
PMID 9714798, PMID 10706593, PMID 19468303, PMID 15489334, PMID 21183079, PMID 9516423